Generated by homology with MetaCyc database (JunGeng/Microbiota-D3): guanosine ribonucleotides de novo biosynthesis
Organism: Alistipes sp. HGB5
4 reactions and 4 genes.

reaction | equation | compartment | EC | gene rule | PMID
IMP dehydrogenase;inosine-5'-monophosphate dehydrogenase;inosine 5'-monophosphate dehydrogenase | IMP + NAD+ + H2O <-> NADH + H+ + XMP | system | 1.1.1.205 | WP_022044524.1 | -
GMP synthase;xanthosine-5'-phosphate:L-glutamine amido-ligase (AMP-forming) | ATP + L-glutamine + H2O + XMP -> AMP + L-glutamate + GMP + diphosphate + 2 H+ | system | 6.3.5.2 | WP_083817620.1 | -
GMP kinase;guanylate kinase | ATP + GMP <-> ADP + GDP | system | 2.7.4.8 | WP_009598274.1 | -
GDP kinase | ATP + GDP -> ADP + GTP | system | 2.7.4.6 | WP_009596676.1 | -

Genes: WP_022044524.1, WP_009598274.1, WP_083817620.1, WP_009596676.1